Lipopolysaccharide biosynthesis in Helicobacter pylori 26695
Subsystem of KBase model GCF_000008525.1, a genome-scale metabolic model of Helicobacter pylori 26695. It holds 18 reactions and 11 genes.
The model file names no subsystems; reactions are grouped by the subsystem or pathway that their identifiers have in BiGG, VMH, KEGG or MetaCyc, so a group may be only a fragment of its pathway.

- H2O + Phosphoenolpyruvate + D-Arabinose5-phosphate => Phosphate + 3-Deoxy-D-manno-octulosonate8-phosphate in the cytosol. phosphoenolpyruvate:D-arabinose-5-phosphate C-(1-carboxyvinyl)transferase (phosphate-hydrolysing, 2-carboxy-2-oxoethyl-forming) (EC 2.5.1.55, 4.1.2.16), encoded by HP0003.
- H2O + 3-Deoxy-D-manno-octulosonate8-phosphate => Phosphate + KDO in the cytosol. 3-Deoxy-D-manno-octulosonate-8-phosphate 8-phosphohydrolase (EC 3.1.3.45), encoded by HP1570.
- CTP + KDO => PPi + H+ + CMP-KDO in the cytosol. CTP:3-deoxy-D-manno-octulosonate cytidylyltransferase (EC 2.7.7.38), encoded by HP0230.
- CMP-KDO + Lipid IV(A) => CMP + H+ + KDO-lipid IV(A) in the cytosol. CMP-3-deoxy-D-manno-oct-2-ulosonate:lipid IVA 3-deoxy-D-manno-oct-2-ulosonate transferase (EC 2.4.99.12), no gene assigned.
- CMP-KDO + KDO-lipid IV(A) => CMP + H+ + kdo2-lipid iva in the cytosol. CMP-3-deoxy-D-manno-oct-2-ulosonate:(KDO)-lipid IVA 3-deoxy-D-manno-oct-2-ulosonate transferase (EC 2.4.99.13), no gene assigned.
- kdo2-lipid iva + Dodecanoyl-ACP => Lauroyl-KDO2-lipid IV(A) + ACP in the cytosol. Endotoxin Synthesis (lauroyl transferase) (EC 2.3.1.-, 2.3.1.241), encoded by HP0280.
- Lauroyl-KDO2-lipid IV(A) + Myristoyl-ACP => kdo2-lipid a + ACP in the cytosol. Endotoxin Synthesis (myristoyl transferase) (EC 2.3.1.-), no gene assigned.
- UDP-N-acetylglucosamine + H+ + HMA => UDP-3-O-(beta-hydroxymyristoyl)-N-acetylglucosamine + ACP in the cytosol. (R)-3-Hydroxytetradecanoly-[acyl-carrier-protein]:UDP-N-acetyl-glucosamine 3-O-(3-hydroxytetradecanoyl)transferase (EC 2.3.1.129), encoded by HP1375.
- H2O + UDP-3-O-(beta-hydroxymyristoyl)-N-acetylglucosamine <=> Acetate + UDP-3-O-(beta-hydroxymyristoyl)-D-glucosamine in the cytosol. UDP-3-O-[(3R)-3-hydroxymyristoyl]-N-acetylglucosamine amidohydrolase (EC 3.5.1.108), encoded by HP1052.
- UDP-3-O-(beta-hydroxymyristoyl)-D-glucosamine + HMA => UDP-2,3-bis(3-hydroxytetradecanoyl)glucosamine + ACP in the cytosol. (3R)-3-hydroxymyristoyl-[acyl-carrier protein]:UDP-3-O-[(3R)-3-hydroxymyristoyl]-alpha-D-glucosamine N-acetyltransferase (EC 2.3.1.191), encoded by HP0196.
- UDP-2,3-bis(3-hydroxytetradecanoyl)glucosamine + Lipid X <=> UDP + Lipid A disaccharide in the cytosol. UDP-2,3-bis(3-hydroxytetradecanoyl)glucosamine:2,3-bis-(3-hydroxytetradecanoyl)-alpha-D-glucosaminyl-1-phosphate 2,3-bis(3-hydroxytetradecanoyl)-glucosaminyltransferase (EC 2.4.1.182), encoded by HP0867.
- ATP + Lipid A disaccharide <=> ADP + H+ + Lipid IV(A) in the cytosol. ATP:2,3,2',3'-tetrakis(3-hydroxytetradecanoyl)-D-glucosaminyl-beta-D-1,6-glucosaminyl-alpha-phosphate 4-O'-phosphotransferase (EC 2.7.1.130), encoded by HP0328.
- H2O + UDP-2,3-bis(3-hydroxytetradecanoyl)glucosamine => 2 H+ + UMP + Lipid X in the cytosol. UDP-2,3-bis[(3R)-3-hydroxymyristoyl]-alpha-D-glucosamine 2,3-bis[(3R)-3-hydroxymyristoyl]-beta-D-glucosaminyl 1-phosphate phosphohydrolase (EC 3.6.1.54), no gene assigned.
- Sedoheptulose7-phosphate => D-Glycero-D-manno-heptose7-phosphate in the cytosol. D-glycero-beta-D-manno-heptose-7-phosphate aldose-ketose-isomerase (EC 5.3.1.28), no gene assigned.
- ATP + D-Glycero-D-manno-heptose7-phosphate => ADP + H+ + D-Glycero-D-manno-heptose1-7-bisphosphate in the cytosol. ATP:D-glycero-beta-D-manno-heptose 7-phosphate 1-phosphotransferase (EC 2.7.1.167), no gene assigned.
- H2O + D-Glycero-D-manno-heptose1-7-bisphosphate => Phosphate + D-Glycero-D-manno-heptose1-phosphate in the cytosol. D-glycero-beta-D-manno-heptose 1,7-bisphosphate 7-phosphohydrolase (EC 3.1.3.82), encoded by HP0860.
- ATP + D-Glycero-D-manno-heptose1-phosphate => PPi + ADP-D-glycero-D-manno-heptose in the cytosol. ATP:D-glycero-beta-D-manno-heptose 1-phosphate adenylyltransferase (EC 2.7.7.70), no gene assigned.
- ADP-D-glycero-D-manno-heptose <=> ADP-L-glycero-D-manno-heptose in the cytosol. ADP-D-glycero-D-manno-heptose 6-epimerase (EC 5.1.3.20), encoded by HP0859.